Valine, leucine and isoleucine biosynthesis in an organism or community that the file does not name
Subsystem of S57_minglc_871_04-11-2021 (andreas-wagner-uzh/community-assembly-2022), a genome-scale metabolic model of an organism or community that the file does not name. It holds 3 reactions.
The model file names no subsystems; reactions are grouped by the subsystem or pathway that their identifiers have in BiGG, VMH, KEGG or MetaCyc, so a group may be only a fragment of its pathway.

1. rxn02751 (R03898)
   H2O + Citraconate -> D-erythro-3-Methylmalate  (cytosol)

2. rxn00735 (R00994)
   NAD + D-erythro-3-Methylmalate -> NADH + CO2 + H+ + 2-Oxobutyrate  (cytosol)

3. (R)-2,3-Dihydroxy-3-methylbutanoate:NADP+ oxidoreductase (R04440)
   NADP + 23dhmb <-> NADPH + H+ + 2-Oxo-3-hydroxyisovalerate  (cytosol)